One subsystem of iCbu641_GSM_model_Clostridium_sp_IBUN_13A (danielpgp1012/Systems-Biology), a genome-scale metabolic model of an organism or community that the file does not name: 28 reactions and 80 genes.
The model file names no subsystems; reactions are grouped by the subsystem or pathway that their identifiers have in BiGG, VMH, KEGG or MetaCyc, so a group may be only a fragment of its pathway.

- 2-Phospho-D-glycerate <-> H2O + Phosphoenolpyruvate in the cytoplasm. 2-Phospho-D-glycerate hydro-lyase, encoded by CBU1728 or CBU3224 or CBU3249.
- ADP + Phosphoenolpyruvate -> ATP + Pyruvate in the cytoplasm. ATP:pyruvate O2-phosphotransferase, encoded by CBU3142 or CBU3862 or CBU3876 or CBU4819.
- H+ + Pyruvate + NADH -> NAD+ + (S)-Lactate in the cytoplasm. (S)-Lactate:NAD+ oxidoreductase, encoded by CBU3368 or CBU3708 or CBU3773 or CBU3974 or CBU3995 or CBU4258.
- CoA + Pyruvate + 2 Oxidized ferredoxin -> H+ + CO2 + 2 Reduced ferredoxin + Acetyl-CoA in the cytoplasm. pyruvate:ferredoxin 2-oxidoreductase (CoA-acetylating), no gene assigned.
- NAD+ + Ethanol <-> H+ + NADH + Acetaldehyde in the cytoplasm. Ethanol:NAD+ oxidoreductase, encoded by CBU1566 or CBU1595 or CBU1615.
- H2O + NAD+ + Acetaldehyde -> 2 H+ + NADH + Acetate in the cytoplasm. Acetaldehyde:NAD+ oxidoreductase, encoded by CBU2034 or CBU2087 or CBU1128.
- H2O + NADP+ + Acetaldehyde -> 2 H+ + NADPH + Acetate in the cytoplasm. Acetaldehyde:NADP+ oxidoreductase, encoded by CBU2034 or CBU2087.
- D-Glucose 1-phosphate <-> alpha-D-Glucose 6-phosphate in the cytoplasm. alpha-D-Glucose 1-phosphate 1,6-phosphomutase, encoded by CBU3935 or CBU2663 or CBU2665.
- alpha-D-Glucose 6-phosphate -> beta-D-Glucose 6-phosphate in the cytoplasm. alpha-D-Glucose 6-phosphate ketol-isomerase, encoded by CBU4448. Closed in the default model.
- beta-D-Glucose 6-phosphate <-> beta-D-Fructose 6-phosphate in the cytoplasm. beta-D-Glucose 6-phosphate ketol-isomerase, encoded by CBU4448.
- alpha-D-Glucose 6-phosphate <-> beta-D-Fructose 6-phosphate in the cytoplasm. D-Glucose-6-phosphate ketol-isomerase, encoded by CBU4448.
- ATP + beta-D-Fructose 6-phosphate -> ADP + beta-D-Fructose 1,6-bisphosphate in the cytoplasm. ATP:D-fructose-6-phosphate 1-phosphotransferase, encoded by CBU3163 or CBU3388 or CBU3932 or CBU4962.
- beta-D-Fructose 1,6-bisphosphate <-> Glycerone phosphate + D-Glyceraldehyde 3-phosphate in the cytoplasm. D-Fructose-1,6-bisphosphate D-glyceraldehyde-3-phosphate-lyase, encoded by CBU2695.
- D-Glyceraldehyde 3-phosphate <-> Glycerone phosphate in the cytoplasm. D-Glyceraldehyde-3-phosphate ketol-isomerase, encoded by CBU1694.
- H2O + NADP+ + D-Glyceraldehyde 3-phosphate -> 2 H+ + NADPH + 3-Phospho-D-glycerate in the cytoplasm. D-glyceraldehyde 3-phosphate:NADP+ oxidoreductase, encoded by CBU1128.
- 2-Phospho-D-glycerate <-> 3-Phospho-D-glycerate in the cytoplasm. 2-Phospho-D-glycerate 2,3-phosphomutase, encoded by CBU1729.
- Orthophosphate + NAD+ + D-Glyceraldehyde 3-phosphate <-> NADH + 3-Phospho-D-glyceroyl phosphate in the cytoplasm. D-Glyceraldehyde-3-phosphate:NAD+ oxidoreductase(phosphorylating), encoded by CBU1732.
- ADP + 3-Phospho-D-glyceroyl phosphate -> ATP + H+ + 3-Phospho-D-glycerate in the cytoplasm. ATP:3-phospho-D-glycerate 1-phosphotransferase, encoded by CBU1820.
- H2O + beta-D-Fructose 1,6-bisphosphate -> H+ + Orthophosphate + beta-D-Fructose 6-phosphate in the cytoplasm. D-Fructose-1,6-bisphosphate 1-phosphohydrolase, encoded by CBU3685.
- alpha-D-Glucose <-> beta-D-Glucose in the cytoplasm. alpha-D-Glucose 1-epimerase, encoded by CBU3952.
- ATP + beta-D-Glucose -> ADP + beta-D-Glucose 6-phosphate in the cytoplasm. ATP:D-glucose 6-phosphotransferase, encoded by CBU1260 or CBU2226.
- ATP + alpha-D-Glucose -> ADP + alpha-D-Glucose 6-phosphate in the cytoplasm. ATP:D-glucose 6-phosphotransferase, encoded by CBU1260 or CBU2226.
- H+ [cytoplasm] + D-Glucose [extracellular] + Protein N(pi)-phospho-L-histidine [cytoplasm] -> Protein histidine [cytoplasm] + alpha-D-Glucose 6-phosphate [cytoplasm]. Protein-N(pai)-phosphohistidine:sugar N(pai)-phosphotransferase, encoded by CBU1300 or CBU1320 or CBU1322 or CBU1351 or CBU1454 or CBU1548 or CBU1552 or CBU1577 or CBU1584 or CBU1598 or CBU1756 or CBU1957 or CBU2036 or CBU2037 or CBU2074 or CBU2086 or CBU2112 or CBU2117 or CBU2125 or CBU2343 or CBU2514 or CBU2525 or CBU2625 or CBU2731 or CBU3345 or CBU3355 or CBU3356 or CBU3671 or CBU4111 or CBU4162 or CBU4254 or CBU4284 or CBU4492 or CBU4883 or CBU4891.
- H+ [cytoplasm] + Salicin [extracellular] + Protein N(pi)-phospho-L-histidine [cytoplasm] -> Protein histidine [cytoplasm] + Salicin 6-phosphate [cytoplasm]. Protein-N(pai)-phosphohistidine:sugar N(pai)-phosphotransferase, encoded by CBU1300 or CBU1320 or CBU1322 or CBU1351 or CBU1454 or CBU1548 or CBU1552 or CBU1577 or CBU1584 or CBU1598 or CBU1756 or CBU1957 or CBU2036 or CBU2037 or CBU2074 or CBU2086 or CBU2112 or CBU2117 or CBU2125 or CBU2343 or CBU2514 or CBU2525 or CBU2625 or CBU2731 or CBU3345 or CBU3355 or CBU3356 or CBU3671 or CBU4111 or CBU4162 or CBU4254 or CBU4284 or CBU4492 or CBU4883 or CBU4891.
- H2O + Salicin 6-phosphate -> beta-D-Glucose 6-phosphate + Salicyl alcohol in the cytoplasm. Salicin 6-phosphate glucohydrolase, encoded by CBU1744 or CBU1779 or CBU1862 or CBU1935 or CBU2085 or CBU2333 or CBU2741 or CBU2957 or CBU3857.
- H+ [cytoplasm] + Arbutin [extracellular] + Protein N(pi)-phospho-L-histidine [cytoplasm] -> Protein histidine [cytoplasm] + Arbutin 6-phosphate [cytoplasm]. Protein-N(pai)-phosphohistidine:sugar N(pai)-phosphotransferase, encoded by CBU1300 or CBU1320 or CBU1322 or CBU1351 or CBU1454 or CBU1548 or CBU1552 or CBU1577 or CBU1584 or CBU1598 or CBU1756 or CBU1957 or CBU2036 or CBU2037 or CBU2074 or CBU2086 or CBU2112 or CBU2117 or CBU2125 or CBU2343 or CBU2514 or CBU2525 or CBU2625 or CBU2731 or CBU3345 or CBU3355 or CBU3356 or CBU3671 or CBU4111 or CBU4162 or CBU4254 or CBU4284 or CBU4492 or CBU4883 or CBU4891.
- H2O + Arbutin 6-phosphate -> beta-D-Glucose 6-phosphate + Hydroquinone in the cytoplasm. Arbutin 6-phosphate glucohydrolase, encoded by CBU1744 or CBU1779 or CBU1862 or CBU1935 or CBU2085 or CBU2333 or CBU2741 or CBU2957 or CBU3857.
- D-Glucose 1-phosphate <-> D-Glucose 6-phosphate in the cytoplasm. alpha-D-Glucose 1-phosphate 1,6-phosphomutase, encoded by CBU3935 or CBU2663 or CBU2665.

Genes: CBU3142, CBU3862, CBU3876, CBU4819, CBU1728, CBU3224, CBU3249, CBU3368, CBU3708, CBU3773, CBU3974, CBU3995, CBU4258, CBU2034, CBU2087, CBU1128, CBU1566, CBU1595, CBU1615, CBU3935, CBU2663, CBU2665, CBU1694, CBU1732, CBU2695, CBU1820, CBU1729, CBU1260, CBU2226, CBU3952, CBU1300, CBU1320, CBU1322, CBU1351, CBU1454, CBU1548, CBU1552, CBU1577, CBU1584, CBU1598, CBU1756, CBU1957, CBU2036, CBU2037, CBU2074, CBU2086, CBU2112, CBU2117, CBU2125, CBU2343, CBU2514, CBU2525, CBU2625, CBU2731, CBU3345, CBU3355, CBU3356, CBU3671, CBU4111, CBU4162, CBU4254, CBU4284, CBU4492, CBU4883, CBU4891, CBU4448, CBU3163, CBU3388, CBU3932, CBU4962, CBU3685, CBU1744, CBU1779, CBU1862, CBU1935, CBU2085, CBU2333, CBU2741, CBU2957, CBU3857

Subsystem: Glycolysis / Gluconeogenesis